ecModel_batch (SysBioChalmers/EnzymeConstrained_humanModels): Heme degradation
Organism: Homo sapiens
5 reactions and 2 genes.

1. Heme Oxygenase 1 (arm)
   5 H+ + heme + 3 NADPH + 3 O2 => pmet_HOXG  (cytosol)
   Genes: HMOX1 or HMOX2

2. Heme Oxygenase 1 (No1)
   pmet_HOXG [cytosol] + 0.0047646 prot_P09601 [extracellular] => biliverdin [cytosol] + CO [cytosol] + Fe2+ [cytosol] + 3 H2O [cytosol] + 3 NADP+ [cytosol]
   Genes: HMOX1

3. Heme Oxygenase 1 (No2)
   pmet_HOXG [cytosol] + 0.0047646 prot_P30519 [extracellular] => biliverdin [cytosol] + CO [cytosol] + Fe2+ [cytosol] + 3 H2O [cytosol] + 3 NADP+ [cytosol]
   Genes: HMOX2

4. UDP-Glucuronosyltransferase 1-10 Precursor, Cytosol
   bilirubin + UDP-glucuronate => bilirubin-monoglucuronoside + UDP  (cytosol)

5. UDP-Glucuronosyltransferase 1-10 Precursor, Cytosol (reversible)
   bilirubin-monoglucuronoside + UDP => bilirubin + UDP-glucuronate  (cytosol)